# Cardiolipin Biosynthesis CL(i-12:0/a-21:0/i-24:0/18:2(9Z,11Z))[rac] (SMP0424548)

Organism: Mus musculus
Category: Metabolite Pathway / Metabolic

## Summary
Cardiolipin (CL) is an important component of the inner mitochondrial membrane where it constitutes about 20% of the total lipid composition. It is essential for the optimal function of numerous enzymes that are involved in mitochondrial energy metabolism (Wikipedia). Cardiolipin biosynthesis occurs mainly in the mitochondria, but there also exists an alternative synthesis route for CDP-diacylglycerol that takes place in the endoplasmic reticulum. This second route may supplement this pathway. All membrane-localized enzymes are coloured dark green in the image. First, dihydroxyacetone phosphate (or glycerone phosphate) from glycolysis is used by the cytosolic enzyme glycerol-3-phosphate dehydrogenase [NAD(+)] to synthesize sn-glycerol 3-phosphate. Second, the mitochondrial outer membrane enzyme glycerol-3-phosphate acyltransferase esterifies an acyl-group to the sn-1 position of sn-glycerol 3-phosphate to form 1-acyl-sn-glycerol 3-phosphate (lysophosphatidic acid or LPA). Third, the enzyme 1-acyl-sn-glycerol-3-phosphate acyltransferase converts LPA into phosphatidic acid (PA or 1,2-diacyl-sn-glycerol 3-phosphate) by esterifying an acyl-group to the sn-2 position of the glycerol backbone. PA is then transferred to the inner mitochondrial membrane to continue cardiolipin synthesis. Fourth, magnesium-dependent phosphatidate cytidylyltransferase catalyzes the conversion of PA into CDP-diacylglycerol. Fifth, CDP-diacylglycerol--glycerol-3-phosphate 3-phosphatidyltransferase synthesizes phosphatidylglycerophosphate (PGP). Sixth, phosphatidylglycerophosphatase and protein-tyrosine phosphatase dephosphorylates PGP to form phosphatidylglycerol (PG). Last, cardiolipin synthase catalyzes the synthesis of cardiolipin by transferring a phosphatidyl group from a second CDP-diacylglycerol to PG. It requires a divalent metal cation cofactor.

## Reactions among these elements
1. Dihydroxyacetone phosphate + NADH => Glycerol 3-phosphate + NAD; catalyst: Glycerol-3-phosphate dehydrogenase [NAD(+)], cytoplasmic (Gpd1)
2. Isododecanoyl-CoA + Glycerol 3-phosphate => Coenzyme A + LysoPA(i-12:0/0:0); catalyst: Glycerol-3-phosphate acyltransferase
3. LysoPA(i-12:0/0:0) + Anteisoheneicosanoyl-CoA => PA(i-12:0/a-21:0) + Coenzyme A; catalyst: 1-Acyl-sn-glycerol-3-phosphate acyltransferase epsilon
4. Cytidine triphosphate + PA(i-12:0/a-21:0) => Pyrophosphate + CDP-DG(i-12:0/a-21:0); catalyst: Phosphatidate cytidylyltransferase 2
5. CDP-DG(i-12:0/a-21:0) + Glycerol 3-phosphate => PGP(i-12:0/a-21:0) + Cytidine monophosphate; catalyst: CDP-diacylglycerol--glycerol-3-phosphate 3-phosphatidyltransferase, mitochondrial

## Proteins
Glycerol-3-phosphate dehydrogenase [NAD(+)], cytoplasmic (Gpd1, P13707); Glycerol-3-phosphate dehydrogenase [NAD(+)], cytoplasmic (Gpd1, Q5DTS5); 1-Acyl-sn-glycerol-3-phosphate acyltransferase epsilon (Agpat5, Q9D1E8); 1-acyl-sn-glycerol-3-phosphate acyltransferase epsilon (Agpat5, Q8CGN6); Phosphatidate cytidylyltransferase 2 (Cds2, Q99L43); Phosphatidate cytidylyltransferase 2 (Cds2, Q6NSU1); CDP-diacylglycerol--glycerol-3-phosphate 3-phosphatidyltransferase, mitochondrial (Pgs1, Q8BHF7); CDP-diacylglycerol--glycerol-3-phosphate 3-phosphatidyltransferase, mitochondrial (Pgs1, Q8R4R7); Phosphatidylglycerophosphatase and protein-tyrosine phosphatase 1 (Ptpmt1, Q66GT5); Phosphatidylglycerophosphatase and protein-tyrosine phosphatase 1 (Ptpmt1, Q9D622); Glycerol-3-phosphate acyltransferase; Cardiolipin synthase

## Genes in the diagram
Gpam, Crls1

## Metabolites
Anteisoheneicosanoyl-CoA; CDP-DG(i-12:0/a-21:0); CDP-DG(i-24:0/18:2(9Z,11Z)); Coenzyme A; Cytidine monophosphate; Cytidine triphosphate; Dihydroxyacetone phosphate; Glycerol 3-phosphate; Hydrogen Ion; Isododecanoyl-CoA; LysoPA(i-12:0/0:0); NAD; NADH; PA(i-12:0/a-21:0); PG(16:0/16:0); PGP(i-12:0/a-21:0); Phosphate; Pyrophosphate; Water

## References
PMID 3027100, PMID 3755721, PMID 3015943, PMID 1721057, PMID 16682971, PMID 16141072